Fatty acid metabolism - Thermococcus onnurineus
KEGG pathway ton01212
Organism: Thermococcus onnurineus (Prokaryotes > Archaea > Methanobacteriota > Thermococcus)
Projected from a reference pathway through KEGG orthologs, so not all of it need apply to this organism.
Class: Pathway map

[Reactions]
- Acetoacetyl-[acp] => (3R)-3-Hydroxybutanoyl-[acyl-carrier protein]. (3R)-3-Hydroxybutanoyl-[acyl-carrier protein] + NADP+ <=> Acetoacetyl-[acp] + NADPH + H+ (R04533, EC 1.1.1.100). Catalysed by 3-oxoacyl-[acyl-carrier protein] reductase: TON_0703, TON_0923.
- 3-Oxohexanoyl-[acp] => (3R)-3-Hydroxyhexanoyl-[acyl-carrier protein]. (3R)-3-Hydroxyhexanoyl-[acyl-carrier protein] + NADP+ <=> 3-Oxohexanoyl-[acp] + NADPH + H+ (R04953, EC 1.1.1.100). Catalysed by 3-oxoacyl-[acyl-carrier protein] reductase: TON_0703, TON_0923.
- 3-Oxooctanoyl-[acp] => (3R)-3-Hydroxyoctanoyl-[acyl-carrier protein]. (3R)-3-Hydroxyoctanoyl-[acyl-carrier protein] + NADP+ <=> 3-Oxooctanoyl-[acp] + NADPH + H+ (R04536, EC 1.1.1.100). Catalysed by 3-oxoacyl-[acyl-carrier protein] reductase: TON_0703, TON_0923.
- 3-Oxodecanoyl-[acp] => (3R)-3-Hydroxydecanoyl-[acyl-carrier protein]. (3R)-3-Hydroxydecanoyl-[acyl-carrier protein] + NADP+ <=> 3-Oxodecanoyl-[acp] + NADPH (R04534, EC 1.1.1.100). Catalysed by 3-oxoacyl-[acyl-carrier protein] reductase: TON_0703, TON_0923.
- 3-Oxododecanoyl-[acp] => (3R)-3-Hydroxydodecanoyl-[acyl-carrier protein]. (3R)-3-Hydroxydodecanoyl-[acyl-carrier protein] + NADP+ <=> 3-Oxododecanoyl-[acp] + NADPH + H+ (R04964, EC 1.1.1.100). Catalysed by 3-oxoacyl-[acyl-carrier protein] reductase: TON_0703, TON_0923.
- 3-Oxotetradecanoyl-[acp] => (3R)-3-Hydroxytetradecanoyl-[acyl-carrier protein]. (3R)-3-Hydroxytetradecanoyl-[acyl-carrier protein] + NADP+ <=> 3-Oxotetradecanoyl-[acp] + NADPH + H+ (R04566, EC 1.1.1.100). Catalysed by 3-oxoacyl-[acyl-carrier protein] reductase: TON_0703, TON_0923.
- 3-Oxohexadecanoyl-[acp] => (3R)-3-Hydroxypalmitoyl-[acyl-carrier protein]. (3R)-3-Hydroxypalmitoyl-[acyl-carrier protein] + NADP+ <=> 3-Oxohexadecanoyl-[acp] + NADPH + H+ (R04543, EC 1.1.1.100). Catalysed by 3-oxoacyl-[acyl-carrier protein] reductase: TON_0703, TON_0923.
- 3-Oxohexanoyl-CoA <=> Butanoyl-CoA + Acetyl-CoA. Acetyl-CoA + Butanoyl-CoA <=> CoA + 3-Oxohexanoyl-CoA (R01177, EC 2.3.1.9). Catalysed by acetyl-CoA C-acetyltransferase: TON_1302.
- Acetoacetyl-CoA <=> Acetyl-CoA. 2 Acetyl-CoA <=> CoA + Acetoacetyl-CoA (R00238, EC 2.3.1.9). Catalysed by acetyl-CoA C-acetyltransferase: TON_1302.
- 3-Oxostearoyl-[acp] => (3R)-3-Hydroxyoctadecanoyl-[acyl-carrier protein]. 3-Oxostearoyl-[acp] + NADPH + H+ <=> (3R)-3-Hydroxyoctadecanoyl-[acyl-carrier protein] + NADP+ (R07763, EC 1.1.1.100). Catalysed by 3-oxoacyl-[acyl-carrier protein] reductase: TON_0703, TON_0923.
